peptidoglycan recycling I in an organism or community that the file does not name
Subsystem of bin_017 (David-Lee86/min-com-choc), a genome-scale metabolic model of an organism or community that the file does not name. It holds 12 reactions and 6 genes.

reaction | equation | compartment | EC | gene rule | PMID
RXN0-5225: N-acetylmuramic acid L-alanine amidase | GlcNAc-1,6-anhMurNAc-L-Ala-γ-D-Glu-DAP-D-Ala + H2O -> N-acetyl-β-D-glucosamine-1,6-anhydro-N-acetyl-β-D-muramate + L-alanyl-γ-D-glutamyl-meso-2,6-diaminopimeloyl-D-alanine | cytosol | - | bin_017_contig6_442206_443123_- | -
RXN0-5226 | N-acetyl-β-D-glucosamine-1,6-anhydro-N-acetyl-β-D-muramate + H2O -> N-acetyl-β-D-glucosamine + 1,6-anhydro-N-acetyl-β-muramate | cytosol | - | bin_017_contig6_692221_694188_- | -
RXN0-4621: ATP:1,6-anhydro-N-acetyl-beta-muramate 6-phosphotransferase | 1,6-anhydro-N-acetyl-β-muramate + ATP + H2O -> H+ + N-acetyl-D-muramate 6-phosphate + ADP | cytosol | - | bin_017_contig10_7181_8290_+ | -
RXN0-4641: MurNAc-6-P etherase | N-acetyl-D-muramate 6-phosphate + H2O <-> N-acetyl-D-glucosamine 6-phosphate + (R)-lactate | cytosol | - | bin_017_contig10_6474_7175_+ | -
NAG6PDEACET-RXN: N-Acetyl-D-glucosamine-6-phosphate amidohydrolase | N-acetyl-D-glucosamine 6-phosphate + H2O -> D-glucosamine 6-phosphate + acetate | cytosol | - | bin_017_contig6_661499_662755_- | -
5.4.2.10-RXN: D-Glucosamine 1-phosphate 1,6-phosphomutase | D-glucosamine 6-phosphate <-> α-D-glucosamine 1-phosphate | cytosol | - | bin_017_contig6_488362_489720_- | -
2.3.1.157-RXN: Acetyl-CoA:D-glucosamine-1-phosphate N-acetyltransferase | acetyl-CoA + α-D-glucosamine 1-phosphate -> N-acetyl-α-D-glucosamine 1-phosphate + CoA + H+ | cytosol | - | - | -
NAG1P-URIDYLTRANS-RXN: UTP:N-acetyl-alpha-D-glucosamine-1-phosphate uridylyltransferase | UTP + N-acetyl-α-D-glucosamine 1-phosphate + H+ -> UDP-N-acetyl-α-D-glucosamine + diphosphate | cytosol | - | - | -
UDPNACETYLGLUCOSAMENOLPYRTRANS-RXN: Phosphoenolpyruvate:UDP-N-acetyl-D-glucosamine | UDP-N-acetyl-α-D-glucosamine + phosphoenolpyruvate -> UDP-N-acetyl-α-D-glucosamine-enolpyruvate + phosphate | cytosol | - | - | -
UDPNACETYLMURAMATEDEHYDROG-RXN: UDP-N-acetylmuramate:NADP+ oxidoreductase | H+ + NADPH + UDP-N-acetyl-α-D-glucosamine-enolpyruvate -> NADP+ + UDP-N-acetyl-α-D-muramate | cytosol | - | - | -
RXN0-2361 | UDP-N-acetyl-α-D-muramate + L-alanyl-γ-D-glutamyl-meso-diaminopimelate + ATP -> H+ + UDP-N-acetyl-α-D-muramoyl-L-alanyl-γ-D-glutamyl-meso-2,6-diaminopimelate + ADP + phosphate | cytosol | - | - | -
RXN0-5227: L-lysyl-D-alanine carboxypeptidase | L-alanyl-γ-D-glutamyl-meso-2,6-diaminopimeloyl-D-alanine + H2O -> L-alanyl-γ-D-glutamyl-meso-diaminopimelate + D-alanine | cytosol | - | - | -